One subsystem of AGORA2 Salmonella enterica subsp enterica serovar Agona str 26 F 98, a genome-scale metabolic model of Salmonella enterica subsp enterica serovar Agona str 26 F 98, version 2.01: 23 reactions and 39 genes.

1. aconitase (half-reaction A, Citrate hydro-lyase), EC 4.2.1.3
   Citrate ⇌ cis-Aconitate + H2O  (cytosol)
   Genes: SA26_RS28075 or ((SA26_RS13120 or WP_000099463.1) and SA26_RS13120)

2. aconitase (half-reaction B, Isocitrate hydro-lyase), EC 4.2.1.3
   cis-Aconitate + H2O ⇌ Isocitrate  (cytosol)
   Genes: SA26_RS28075 or ((SA26_RS13120 or WP_000099463.1) and SA26_RS13120)

3. isocitrate dehydrogenase NAD irreversible
   Isocitrate + NAD+ → 2-Oxoglutarate + CO2 + NADH  (cytosol)

4. 2-oxoglutarate dehydrogenase, EC 1.2.4.2
   2-Oxoglutarate + H+ + Thiamine diphosphate → 3-Carboxy-1-hydroxypropyl-ThPP + CO2  (cytosol)
   Genes: 1265681.3.1103_11.peg or 1265681.3.1104_12.peg or 1265681.3.4599_13.peg

5. 3-Carboxy-1-hydroxypropyl-ThPP:lipoamide, EC 1.2.4.2
   3-Carboxy-1-hydroxypropyl-ThPP + lipoamide ⇌ S-Succinyldihydrolipoamide + Thiamine diphosphate  (cytosol)
   Genes: 1265681.3.1103_11.peg or 1265681.3.1104_12.peg or 1265681.3.4599_13.peg

6. Isocitrate Dehydrogenase (NADP), EC 1.1.1.42
   Isocitrate + NADP+ → 2-Oxoglutarate + CO2 + NADPH  (cytosol)
   Genes: 1265681.3.854_7.peg

7. Isocitrate lyase, EC 4.1.3.1
   Isocitrate → glyoxylate + Succinate  (cytosol)
   Genes: 1265681.3.1400_41.peg

8. succinate dehydrogenase
   FAD + Succinate → FADH2 + Fumarate  (cytosol)

9. fumarate reductase, EC 1.3.99.1
   Fumarate + Menaquinol 8 → Menaquinone 8 + Succinate  (cytosol)
   Genes: 1265681.3.1878_22.peg or 1265681.3.1880_24.peg or 1265681.3.1881_26.peg

10. succinate dehydrogenase (irreversible) (menaquinone8)
   Menaquinone 8 + Succinate → Fumarate + Menaquinol 8  (cytosol)
   Genes: 1265681.3.1099_29.peg or 1265681.3.1100_33.peg

11. fumarate reductase, EC 1.3.99.1
   2-Demethylmenaquinol 8 + Fumarate → 2-Demethylmenaquinone 8 + Succinate  (cytosol)
   Genes: 1265681.3.1878_22.peg or 1265681.3.1880_24.peg or 1265681.3.1881_26.peg

12. succinate dehydrogenase (irreversible), EC 1.3.5.2
   Ubiquinone-8 + Succinate → Fumarate + Ubiquinol-8  (cytosol)
   Genes: 1265681.3.1099_29.peg or 1265681.3.1100_33.peg

13. fumarate reductase, EC 1.3.99.1
   Fumarate + Ubiquinol-8 → Ubiquinone-8 + Succinate  (cytosol)

14. succinyl-CoA synthetase (ADP-forming), EC 6.2.1.5
   ATP + CoA + Succinate ⇌ ADP + phosphate + Succinyl-CoA  (cytosol)
   Genes: 1265681.3.1105_21.peg or 1265681.3.1106_20.peg

15. succinyl-CoA:enzyme N6-(dihydrolipoyl)lysine S-succinyltransferase, irreversible
   dihydrolipoamide + Succinyl-CoA → S-Succinyldihydrolipoamide + CoA  (cytosol)
   Genes: 1265681.3.1103_11.peg or 1265681.3.1104_12.peg or 1265681.3.4599_13.peg

16. Fumarase, EC 4.2.1.2
   Fumarate + H2O ⇌ L-malate  (cytosol)
   Genes: 1265681.3.1895_36.peg or 1265681.3.2612_36.peg or 1265681.3.2613_34.peg or 1265681.3.885_35.peg

17. Malate Dehydrogenase, EC 1.1.1.299, 1.1.1.37
   L-malate + NAD+ ⇌ H+ + NADH + Oxaloacetate  (cytosol)
   Genes: 1265681.3.1409_38.peg

18. ITP oxaloacetate carboxy lyase adding ITP phosphoenolpyruvate forming, irreversible
   ITP(3-) + Oxaloacetate → CO2 + IDP(3-) + Phosphoenolpyruvate  (cytosol)
   Genes: SA26_RS20805 or WP_006494236.1

19. Oxaloacetate synthase, reversible, EC 2.3.3.1, 2.3.3.3, 4.1.3.7
   Citrate + CoA + H+ ⇌ Acetyl-CoA + H2O + Oxaloacetate  (cytosol)
   Genes: 1265681.3.1098.peg

20. phosphoenolpyruvate carboxykinase, EC 4.1.1.49
   ATP + Oxaloacetate → ADP + CO2 + Phosphoenolpyruvate  (cytosol)
   Genes: SA26_RS25440

21. malic enzyme (NAD), EC 1.1.1.38
   L-malate + NAD+ → CO2 + NADH + Pyruvate  (cytosol)
   Genes: WP_000450515.1 or SA26_RS21730

22. Citrate Lyase, EC 4.1.3.6
   Citrate → Acetate + Oxaloacetate  (cytosol)
   Genes: (SA26_RS20300 or SA26_RS14535) or (SA26_RS14530 or SA26_RS20305) or (SA26_RS20295 or SA26_RS14540)

23. succinate dehyrdogenase, EC 1.3.99.1
   FADH2 + Ubiquinone-8 ⇌ FAD + Ubiquinol-8  (cytosol)
   Genes: ((WP_000775561.1 or SA26_RS15895 or SA26_RS12345) and (SA26_RS15900 or SA26_RS12350)) or SA26_RS12335 or SA26_RS12340

Subsystem: Citric acid cycle